Pathway: Sulfur cycle - Helicobacter bilis
KEGG pathway hbl01320
Organism: Helicobacter bilis (Prokaryotes > Bacteria > Campylobacterota > Helicobacter)
The steps and any description are KEGG's general ones. This genome's genes are matched to them by orthology.
Class: Pathway map

Sulfur is one of the six most common chemical elements CHNOPS that constitute living organisms. This map shows a biogeochemical cycle of sulfur compounds and how different microorganisms are responsible for chemical transformations under different environments including atmospheric, hydrospheric and lithospheric environments. Details of chemical reactions and responsible enzymes are shown in map00920 for Sulfur metabolism. Here chemical transformations are represented by KEGG modules, including sulfur reduction from elemental sulfur to hydrogen sulfide by sulfur-reducing bacteria and archaea, sulfide oxidation from hydrogen sulfide to elemental sulfur by sulfur-oxidizing phototrophs, sulfur oxidataion from thiosulfate to sulfate by sulfur-oxidizing chemotrophs, dissimilatory sulfate reduction by sulfate-reducing bacteria and archaea, and assimilatory sulfate reduction by both prokaryotes and eukaryotes excluding animals.

Reactions:
  Sulfate => Adenylyl sulfate. ATP + Sulfate <=> Diphosphate + Adenylyl sulfate (R00529, EC 2.7.7.4). Catalysed by sulfate adenylyltransferase: XJ32_05595.
  Hydrogen sulfide => L-Cysteine. O-Acetyl-L-serine + Hydrogen sulfide <=> L-Cysteine + Acetate (R00897, EC 2.5.1.47). Catalysed by cysteine synthase: XJ32_00080, XJ32_08200.

Modules complete in this genome:
  Cysteine biosynthesis, serine => cysteine (M00021)
